AGORA 1.03 Actinomyces oris K20: Sulfur metabolism
Organism: Actinomyces oris K20
4 reactions and 5 genes.

reaction | equation | compartment | EC | gene rule | PMID
SADT2: Sulfate adenyltransferase | ATP + GTP + Water + sulfate -> 5-adenylyl sulfate(2-) + GDP + hydrogenphosphate + Diphosphate | cytosol | 2.7.7.4 | g.27961.CDS.621 and g.27961.CDS.628 | -
TSULST: Thiosulfate thiol sulfurtransferase | 2 Reduced glutathione + thiosulfate(2-) <-> Oxidized glutathione + Hydrogen sulfide + Sulfite | cytosol | - | g.27961.CDS.261 | -
PAAMOR: AMP,sulfite:thioredoxin-disulfide oxidoreductase(adenosine-5-phosphosulfate-forming) | Water + Phosphoadenosine phosphosulfate + Reduced thioredoxin -> AMP + 2 proton + hydrogenphosphate + Sulfite + Oxidized thioredoxin | cytosol | - | g.27961.CDS.52 and g.27961.CDS.52 | -
TRDRr: Thioredoxin reductase (EC 1.8.1.9) | proton + Nicotinamide adenine dinucleotide phosphate - reduced + Oxidized thioredoxin <-> Nicotinamide adenine dinucleotide phosphate + Reduced thioredoxin | cytosol | - | g.27961.CDS.716 | -